iCHO3K_cho_prod_generic_unblocked (LewisLabUCSD/iCHO3K): COA SYNTHESIS
Organism: an organism or community that the file does not name
8 reactions and 7 genes.
The model file names no subsystems; reactions are grouped by the subsystem or pathway that their identifiers have in BiGG, VMH, KEGG or MetaCyc, so a group may be only a fragment of its pathway.

- H+ + n-[(r)-pantothenoyl]-l-cysteinate <-> co2 + pantetheine in the cytosol. N-((R)-Pantothenoyl)-L-cysteine carboxy-lyase Pantothenate and CoA biosynthesis EC:4.1.1.30, no gene assigned.
- atp c10h12n5o13p3 + pantetheine -> adp c10h12n5o10p2 + H+ + pantetheine 4'-phosphate in the cytosol. ATP:pantetheine 4'-phosphotransferase, encoded by 100767141 or 100773397 or 100768798 or 100768771.
- atp c10h12n5o13p3 + H+ + pantetheine 4'-phosphate -> dephospho-coa + diphosphate in the cytosol. Phosphopantetheine adenylyltransferase (EC 2.7.7.3), encoded by 100757898.
- dephospho-coa + h2o -> amp c10h12n5o7p + 2 H+ + pantetheine 4'-phosphate in the extracellular space. Pyrophasphatase (dephospho-CoA, extracellular) (EC 3.6.1.9), no gene assigned.
- atp c10h12n5o13p3 + pantetheine -> H+ + adp c10h12n5o10p2 + pantetheine 4'-phosphate in the mitochondrion. ATP:pantothenate 4-phosphotransferase Pantothenate and CoA biosynthesis EC:2.7.1.33 (EC 2.7.1.34), encoded by 100767141 or 100773397 or 100768798 or 100768771.
- H+ + n-((r)-4-phosphopantothenoyl)-l-cysteine <-> co2 + pantetheine 4'-phosphate in the mitochondrion. N-[(R)-4-Phosphopantothenoyl]-L-cysteine carboxy-lyase Pantothenate and CoA biosynthesis EC:4.1.1.36, encoded by 100766343.
- apoprotein + CoA -> acyl carrier protein + adenosine 3',5'-bismonophosphate in the cytosol. phosphopantetheinyl transferase (EC 2.7.8.7), encoded by 100754811.
- h2o + acyl carrier protein -> pantetheine 4'-phosphate + apoprotein in the cytosol. [Acyl-carrier-protein] 4-pantetheine-phosphohydrolase Pantothenate and CoA biosynthesis EC:3.1.4.14, no gene assigned.